One subsystem of GCF_009874055.1 (pascalaldo/bigg_models_data), a genome-scale metabolic model of an organism or community that the file does not name: 25 reactions and 39 genes.
The model file names no subsystems; reactions are grouped by the subsystem or pathway that their identifiers have in BiGG, VMH, KEGG or MetaCyc, so a group may be only a fragment of its pathway.

reaction | equation | compartment | EC | gene rule | PMID
6-phospho-beta-glucosidase | H2O + Salicin 6-phosphate <-> 2-(Hydroxymethyl)phenol + D-Glucose 6-phosphate | cytosol | 3.2.1.86 | CLOINNGCF_009874055_10155 | -
Glucose-6-phosphate phosphatase | D-Glucose 6-phosphate + H2O -> D-Glucose + Phosphate | cytosol | 3.1.3.58, 3.1.3.9 | CLOINNGCF_009874055_01225 or CLOINNGCF_009874055_10845 or CLOINNGCF_009874055_14855 or CLOINNGCF_009874055_20365 | -
Aldose 1-epimerase (glucose) | D-Glucose (glc__bD_c) <-> D-Glucose (glc__D_c) | cytosol | - | CLOINNGCF_009874055_10655 | -
GalMr_2 | Alpha D-glucose <-> D-Glucose | cytosol | - | CLOINNGCF_009874055_06105 | -
Hexokinase (D-glucose:ATP) | ATP + D-Glucose -> ADP + D-Glucose 6-phosphate + H+ | cytosol | 2.7.1.1, 2.7.1.2 | CLOINNGCF_009874055_10925 or CLOINNGCF_009874055_14920 | -
Glucose-6-phosphate isomerase | D-Glucose 6-phosphate <-> D-Fructose 6-phosphate | cytosol | 5.3.1.9 | CLOINNGCF_009874055_11710 or CLOINNGCF_009874055_13940 | -
Glucose 6 phosphate isomerase | Beta D glucose 6 phosphate <-> D-Fructose 6-phosphate | cytosol | 5.3.1.9 | CLOINNGCF_009874055_11710 | -
Phosphofructokinase | ATP + D-Fructose 6-phosphate -> ADP + D-Fructose 1,6-bisphosphate + H+ | cytosol | 2.7.1.11 | CLOINNGCF_009874055_08070 or CLOINNGCF_009874055_14985 | -
Fructose-bisphosphate aldolase | D-Fructose 1,6-bisphosphate <-> Dihydroxyacetone phosphate + Glyceraldehyde 3-phosphate | cytosol | 4.1.2.13 | CLOINNGCF_009874055_00360 or CLOINNGCF_009874055_01720 or CLOINNGCF_009874055_01880 or CLOINNGCF_009874055_07230 or CLOINNGCF_009874055_10025 or CLOINNGCF_009874055_15035 or CLOINNGCF_009874055_15200 or CLOINNGCF_009874055_16100 | -
Triose-phosphate isomerase | Dihydroxyacetone phosphate <-> Glyceraldehyde 3-phosphate | cytosol | 5.3.1.1 | CLOINNGCF_009874055_02085 or CLOINNGCF_009874055_02090 | -
Glyceraldehyde-3-phosphate dehydrogenase | Glyceraldehyde 3-phosphate + NAD+ + Phosphate <-> 3-Phospho-D-glyceroyl phosphate + H+ + NADH | cytosol | 1.2.1.12, 1.2.1.59 | CLOINNGCF_009874055_22040 | -
Glyceraldehyde-3-phosphate dehydrogenase (NAD(P)+) (phosphorylating) | 3-Phospho-D-glyceroyl phosphate + H+ + NADPH -> Glyceraldehyde 3-phosphate + NADP+ + Phosphate | cytosol | 1.2.1.13, 1.2.1.59 | CLOINNGCF_009874055_22040 | -
Phosphoglycerate kinase | 3-Phospho-D-glycerate + ATP <-> 3-Phospho-D-glyceroyl phosphate + ADP | cytosol | 2.7.2.3 | CLOINNGCF_009874055_02090 | -
Fructose-bisphosphatase | D-Fructose 1,6-bisphosphate + H2O -> D-Fructose 6-phosphate + Phosphate | cytosol | 3.1.3.11 | CLOINNGCF_009874055_06080 | -
Glucose-6-phosphateisomerase,glycosome | Alpha-D-glucose 6 phosphate <-> D-Fructose 6-phosphate | cytosol | - | CLOINNGCF_009874055_11710 | -
Enolase | D-Glycerate 2-phosphate <-> H2O + Phosphoenolpyruvate | cytosol | 4.2.1.11 | CLOINNGCF_009874055_21980 | -
Pyruvate kinase | ADP + H+ + Phosphoenolpyruvate -> ATP + Pyruvate | cytosol | 2.7.1.40 | CLOINNGCF_009874055_13040 or CLOINNGCF_009874055_14980 | -
L-lactate dehydrogenase | L-Lactate + NAD+ <-> H+ + NADH + Pyruvate | cytosol | 1.1.1.27 | CLOINNGCF_009874055_19040 | -
Pyruvate-ferredoxin oxidoreductase | CoA + 2 Oxidized ferredoxin + Pyruvate -> Acetyl-CoA + CO2 + 2 Reduced ferredoxin + H+ | cytosol | 1.2.7.1, 1.2.7.11 | CLOINNGCF_009874055_05975 | -
Glucose-1-phosphatase | D-Glucose 1-phosphate + H2O -> D-Glucose + Phosphate | cytosol | 3.1.3.10 | CLOINNGCF_009874055_04100 or CLOINNGCF_009874055_06080 or CLOINNGCF_009874055_20365 | -
Glucose-1-phosphate adenylyltransferase | ATP + D-Glucose 1-phosphate + H+ -> ADPglucose + Diphosphate | cytosol | 2.7.7.27 | CLOINNGCF_009874055_07100 or CLOINNGCF_009874055_07105 or CLOINNGCF_009874055_20925 or (CLOINNGCF_009874055_07100 and CLOINNGCF_009874055_07105) | -
Glucokinase/hexokinase (glc-A) | ATP + Alpha D-glucose -> ADP + Alpha-D-glucose 6 phosphate + H+ | cytosol | - | CLOINNGCF_009874055_10925 | -
Phosphoglycerate mutase | D-Glycerate 2-phosphate <-> 3-Phospho-D-glycerate | cytosol | 5.4.2.1, 5.4.2.11, 5.4.2.12 | CLOINNGCF_009874055_06340 or CLOINNGCF_009874055_10965 or CLOINNGCF_009874055_15150 or CLOINNGCF_009874055_16405 | -
1,4-alpha-glucan branching enzyme (glycogen -> bglycogen) | Glycogen C6H10O5 -> Branching glycogen | cytosol | 2.4.1.18 | CLOINNGCF_009874055_12290 | -
Glycogen debranching enzyme (bglycogen -> glycogen) | Branching glycogen -> Glycogen C6H10O5 | cytosol | 2.4.1.18 | - | -

Subsystem: Glycolysis / Gluconeogenesis